# Chloroalkane and chloroalkene degradation - Gluconacetobacter diazotrophicus PA1 5 (JGI)
KEGG pathway gdj00625
Organism: Gluconacetobacter diazotrophicus PA1 5 (JGI) (Prokaryotes > Bacteria > Alphaproteobacteria > Gluconacetobacter)
Genes are placed on KEGG's reference pathway by orthology. The organism may not use every step.
Class: Metabolism > Xenobiotics biodegradation and metabolism

Reactions
  Chloroacetaldehyde => Chloroacetic acid. Chloroacetaldehyde + NAD+ + H2O <=> Chloroacetic acid + NADH + H+ (R05286, EC 1.2.1.3). Catalysed by aldehyde dehydrogenase (NAD+): Gdia_1366, Gdia_1545.
  Chloroacetic acid => Glycolate. Chloroacetic acid + H2O <=> Glycolate + Hydrochloric acid (R05287, EC 3.8.1.2, 3.8.1.3). Catalysed by 2-haloacid dehalogenase: Gdia_1547; haloacetate dehalogenase: Gdia_0113.
  trans-3-Chloro-2-propene-1-ol => trans-3-Chloroallyl aldehyde. trans-3-Chloro-2-propene-1-ol + NAD+ <=> trans-3-Chloroallyl aldehyde + NADH + H+ (R05233, EC 1.1.1.1). Catalysed by S-(hydroxymethyl)glutathione dehydrogenase / alcohol dehydrogenase: Gdia_0079; alcohol dehydrogenase, propanol-preferring: Gdia_0720, Gdia_1118.
  trans-3-Chloroallyl aldehyde => trans-3-Chloroacrylic acid. trans-3-Chloroallyl aldehyde + H2O <=> trans-3-Chloroacrylic acid + 2 H+ (R05237, EC 1.2.1.3). Catalysed by aldehyde dehydrogenase (NAD+): Gdia_1366, Gdia_1545.
  cis-3-Chloro-2-propene-1-ol => cis-3-Chloroallyl aldehyde. cis-3-Chloro-2-propene-1-ol + NAD+ <=> cis-3-Chloroallyl aldehyde + NADH + H+ (R05234, EC 1.1.1.1). Catalysed by S-(hydroxymethyl)glutathione dehydrogenase / alcohol dehydrogenase: Gdia_0079; alcohol dehydrogenase, propanol-preferring: Gdia_0720, Gdia_1118.
  cis-3-Chloroallyl aldehyde => cis-3-Chloroacrylic acid. cis-3-Chloroallyl aldehyde + H2O <=> cis-3-Chloroacrylic acid + 2 H+ (R05238, EC 1.2.1.3). Catalysed by aldehyde dehydrogenase (NAD+): Gdia_1366, Gdia_1545.
  Acetylene => Ethylene. Acetylene + Reduced ferredoxin + 2 H+ + ATP + H2O <=> Ethylene + Oxidized ferredoxin + ADP + Orthophosphate (R05496, EC 1.18.6.1). Catalysed by nitrogenase molybdenum-iron protein alpha chain: Gdia_1569; nitrogenase iron protein NifH: Gdia_1570; nitrogenase molybdenum-iron protein beta chain: Gdia_1568.
